Glycolysis/gluconeogenesis in Escherichia coli str K 12 substr MDS42
Subsystem of AGORA2 Escherichia coli str K 12 substr MDS42, a genome-scale metabolic model of Escherichia coli str K 12 substr MDS42, version 2.01. It holds 33 reactions and 41 genes.

reaction | equation | compartment | EC | gene rule | PMID
6-phospho-beta-glucosidase | H2O + Salicin 6-phosphate -> 2-(Hydroxymethyl)phenol + D-Glucose 6-phosphate | cytosol | 3.2.1.86 | ECMDS42_RS12295 or ECMDS42_RS16200 | -
alpha-D-Glucose 6-phosphate ketol-isomerase | D-Glucose 6-phosphate <-> beta-D-glucose 6-phosphate | cytosol | 5.3.1.9 | ECMDS42_RS17745 | -
beta-D-Glucose 6-phosphate ketol-isomerase | beta-D-glucose 6-phosphate <-> D-Fructose 6-phosphate | cytosol | 5.3.1.9 | ECMDS42_RS17745 | -
Phosphofructokinase | ATP + D-Fructose 6-phosphate -> ADP + D-Fructose 1,6-bisphosphate + H+ | cytosol | 2.7.1.11 | 1110693.3.1390_23.peg or 1110693.3.3345_22.peg | -
Fructose-Bisphosphate Aldolase | D-Fructose 1,6-bisphosphate <-> Dihydroxyacetone phosphate + Glyceraldehyde 3-phosphate | cytosol | 4.1.2.13 | 1110693.3.1648_4.peg or 1110693.3.2413_5.peg | -
Triose-Phosphate Isomerase | Dihydroxyacetone phosphate <-> Glyceraldehyde 3-phosphate | cytosol | 5.3.1.1 | 1110693.3.3349_45.peg | -
Glyceraldehyde-3-Phosphate Dehydrogenase | Glyceraldehyde 3-phosphate + NAD+ + phosphate <-> 3-Phospho-D-glyceroyl phosphate + H+ + NADH | cytosol | 1.2.1.12, 1.2.1.59 | ECMDS42_RS07470 or ECMDS42_RS05820 | -
Acylphosphatase | 3-Phospho-D-glyceroyl phosphate + H2O -> 3-Phospho-D-glycerate + H+ + phosphate | cytosol | 3.6.1.7 | ECMDS42_RS04215 | -
Phosphoglycerate Kinase | 3-Phospho-D-glycerate + ATP <-> 3-Phospho-D-glyceroyl phosphate + ADP | cytosol | 2.7.2.3 | 1110693.3.2414_30.peg | -
Phosphoglycerate Mutase | D-Glycerate 2-phosphate <-> 3-Phospho-D-glycerate | cytosol | 5.4.2.1, 5.4.2.11, 5.4.2.12 | 1110693.3.3047_34.peg or 1110693.3.3752_33.peg or 1110693.3.603_33.peg | -
Fructose-Bisphosphatase | D-Fructose 1,6-bisphosphate + H2O -> D-Fructose 6-phosphate + phosphate | cytosol | 3.1.3.11 | 1110693.3.2418_10.peg or 1110693.3.3355_10.peg or 1110693.3.3671_8.peg | -
Glucose-6-Phosphate Isomerase | D-Glucose 6-phosphate <-> D-Fructose 6-phosphate | cytosol | 5.3.1.9 | 1110693.3.3451_27.peg | -
phosphoglucomutase | beta D-Glucose 1-phosphate <-> beta-D-glucose 6-phosphate | cytosol | 5.4.2.2 | ECMDS42_RS05735 | -
Phosphoglucomutase | D-Glucose 1-phosphate <-> D-Glucose 6-phosphate | cytosol | 5.4.2.2, 5.4.2.5, 5.4.2.8 | ECMDS42_RS02785 | -
Salicin 6 phosphate glucohydrolase | H2O + Salicin 6-phosphate -> 2-(Hydroxymethyl)phenol + beta-D-glucose 6-phosphate | cytosol | 3.2.1.86 | ECMDS42_RS11385 or (ECMDS42_RS16200 or ECMDS42_RS12295) | -
Arbutin 6-phosphate glucohydrolase | Arbutin 6-phosphate + H2O -> D-Glucose 6-phosphate + Hydroquinone | cytosol | 3.2.1.86 | ECMDS42_RS16200 or ECMDS42_RS12295 | -
Arbutin 6-phosphate glucohydrolase | Arbutin 6-phosphate + H2O -> beta-D-glucose 6-phosphate + Hydroquinone | cytosol | 3.2.1.86 | ECMDS42_RS11385 or (ECMDS42_RS12295 or ECMDS42_RS16200) | -
Acetyl Coenzyme A Synthetase | Acetate + ATP + CoA -> Acetyl-CoA + AMP + Diphosphate | cytosol | 6.2.1.1 | ECMDS42_RS17990 | -
pyruvate dehydrogenase (dihydrolipoamide) reversible | S-Acetyldihydrolipoamide + CoA <-> Acetyl-CoA + dihydrolipoamide | cytosol | 2.3.1.12 | ECMDS42_RS00555 | -
pyruvate dehydrogenase (dihydrolipoamide dehydrogenase) | dihydrolipoamide + NAD+ -> H+ + lipoamide + NADH | cytosol | 1.8.1.4 | ECMDS42_RS00560 or ECMDS42_RS00560 | -
alcohol dehydrogenase (ethanol) | Ethanol + NAD+ <-> Acetaldehyde + H+ + NADH | cytosol | 1.1.1.1, 1.1.1.71 | ECMDS42_RS15515 or ECMDS42_RS06110 or ECMDS42_RS19025 or ECMDS42_RS05315 or ECMDS42_RS01280 | -
6-phospho-beta-glucosidase | 6-Phospho-beta-D-glucosyl-(1,4)-D-glucose + H2O -> D-Glucose 6-phosphate + D-glucose | cytosol | 3.2.1.86 | ECMDS42_RS12295 or ECMDS42_RS16200 | -
aldose 1-epimerase (glucose), reversible | beta D-glucose <-> D-glucose | cytosol | 5.1.3.3 | ECMDS42_RS03120 | -
Hexokinase (D-Glucose:ATP) | ATP + D-glucose -> ADP + D-Glucose 6-phosphate + H+ | cytosol | 2.7.1.1, 2.7.1.2 | ECMDS42_RS09960 | -
Enolase | D-Glycerate 2-phosphate <-> H2O + Phosphoenolpyruvate | cytosol | 4.2.1.11 | 1110693.3.2277_3.peg | -
Pyruvate Kinase | ADP + H+ + Phosphoenolpyruvate -> ATP + Pyruvate | cytosol | 2.7.1.40 | 1110693.3.1343_36.peg or 1110693.3.1526_36.peg | -
L-Lactate Dehydrogenase | L-lactate + NAD+ <-> H+ + NADH + Pyruvate | cytosol | 1.1.1.27 | ECMDS42_RS15580 | -
phosphoenolpyruvate synthase | ATP + H2O + Pyruvate -> AMP + 2 H+ + Phosphoenolpyruvate + phosphate | cytosol | 2.7.9.2 | ECMDS42_RS07065 | -
fructose-1-phosphate kinase | ATP + D-Fructose 1-phosphate -> ADP + D-Fructose 1,6-bisphosphate + H+ | cytosol | 2.7.1.56 | unknown gene and ECMDS42_RS08900 | -
Glucose-1-phosphatase, irreversible | D-Glucose 1-phosphate + H2O -> D-glucose + phosphate | cytosol | - | ECMDS42_RS04355 | -
glucose-1-phosphate adenylyltransferase | ATP + D-Glucose 1-phosphate + H+ -> ADP alpha-D-glucoside(2-) + Diphosphate | cytosol | 2.7.7.27 | ECMDS42_RS14715 and unknown gene | -
ATPD-glucose 6-phosphotransferase | ATP + beta D-glucose -> ADP + beta-D-glucose 6-phosphate + H+ | cytosol | 2.7.1.1 | ECMDS42_RS09960 | -
Phosphofructokinase | ATP + D-Tagatose 6-phosphate -> ADP + H+ + D-Tagatose 1,6-biphosphate | cytosol | 2.7.1.11 | (ECMDS42_RS08900 and unknown gene) or ECMDS42_RS17185 | -

Genes: ECMDS42_RS12295, ECMDS42_RS16200, ECMDS42_RS11385, ECMDS42_RS17990, ECMDS42_RS04215, ECMDS42_RS15515, ECMDS42_RS06110, ECMDS42_RS19025, ECMDS42_RS05315, ECMDS42_RS01280, 1110693.3.2277_3.peg, 1110693.3.1648_4.peg, 1110693.3.2413_5.peg, 1110693.3.2418_10.peg, 1110693.3.3355_10.peg, 1110693.3.3671_8.peg, ECMDS42_RS08900, ECMDS42_RS04355, ECMDS42_RS17745, ECMDS42_RS03120, ECMDS42_RS07470, ECMDS42_RS05820, ECMDS42_RS14715, ECMDS42_RS09960, ECMDS42_RS15580, ECMDS42_RS00555, ECMDS42_RS00560, 1110693.3.1390_23.peg, 1110693.3.3345_22.peg, ECMDS42_RS17185, 1110693.3.3451_27.peg, 1110693.3.2414_30.peg, 1110693.3.3047_34.peg, 1110693.3.3752_33.peg, 1110693.3.603_33.peg, ECMDS42_RS02785, ECMDS42_RS05735, ECMDS42_RS07065, 1110693.3.1343_36.peg, 1110693.3.1526_36.peg, 1110693.3.3349_45.peg